# Cardiolipin Biosynthesis CL(15:1(9Z)/16:1(11Z)/18:0/23:1(9Z)) (SMP0011496, PW012354)

Organism: Saccharomyces cerevisiae
Category: Metabolic

## Description
The biosynthesis of cardiolipin (CL) begins in the endoplasmic reticulum. Glycerone phosphate interacts with an NADPH resulting in the release of NADP and glycerol 3-phosphate. Glycerol 3-phosphate reacts with glycerol-3-phosphate O-acyltransferase resulting in the release of 1-acyl-sn-glycerol 3-phosphate (lysophosphatidic acid or LysoPA). The resulting compound reacts with an acyl-CoA via lysophosphatidate acyltransferase, resulting in the release of a phosphatidic acid (PA or 1,2-diacyl-sn-glycerol 3-phosphate). Phosphatidic acid is transported to the mitochondrial outer membrane. Once in, it gets transported into the mitochondrial inner membrane. The phosphatidic acid reacts with cytidine triphosphate through a phosphatidate cytidyltransferase resulting in the release of a CDP-diacylglycerol (CDP-DG). The resulting compound reacts with a glycerol 3-phosphate through a CDP-diacylglycerol-glycerol-3-phosphate 3-phosphatidyltransferase resulting in the release of cytidine monophosphate and phosphatidylglycerophosphate (PGP). PGP reacts with phosphatidylglycerophosphatase GEP4 resulting in the release of phosphatidylglycerol (PG). PG reacts with a CDP-DG through a cardiolipin synthase resulting in the release of CL and cytidine monophosphate. Cardiolipin remodelling begins with the removal of an acyl chain to form 1-monolysocardiolipin (1-MLCL) via the lipase Cld1p. This is followed by the enzyme Taz1p transferring an acyl chain from a phospholipid (e.g. phosphatidylcholine) to reform cardiolipin.

## Reactions and transport
1. Hydrogen Ion + Glycerone phosphate + NADPH => NADP + Glycerol 3-phosphate
2. (2E)-Hexadecenoyl-CoA + Glycerol 3-phosphate => Coenzyme A + 1-palmitoylglycerol 3-phosphate; catalyst: Glycerol-3-phosphate O-acyltransferase (GPT2, SCT1)
3. Palmityl-CoA + 1-palmitoylglycerol 3-phosphate => Coenzyme A + PA(15:1(9Z)/16:1(11Z)); catalyst: oleoyl-CoA: lysophosphatidate acyltransferase (LOA1, ALE1, TGL4, SLC1, TGL5)
4. Transport: PA(15:1(9Z)/16:1(11Z)) [Mitochondrial Outer Membrane] => PA(15:1(9Z)/16:1(11Z)) [Inner Membrane]; transporter: Ups1/Mdm35p heterodimer (UPS1, MDM35)
5. Transport: PA(15:1(9Z)/16:1(11Z)) [Endoplasmic Reticulum] => PA(15:1(9Z)/16:1(11Z)) [Mitochondrial Outer Membrane]; transporter: ERMES COMPLEX (MMM1, MDM12, MDM10, MDM34)
6. PA(15:1(9Z)/16:1(11Z)) + Cytidine triphosphate + Hydrogen Ion => Pyrophosphate + CDP-DG(15:1(9Z)/16:1(11Z)); catalyst: Phosphatidate cytidylyltransferase (CDS1, TAM41); EC 2.7.7.41
7. Glycerol 3-phosphate + CDP-DG(15:1(9Z)/16:1(11Z)) => Cytidine monophosphate + PGP(15:1(9Z)/16:1(11Z)) + Hydrogen Ion; catalyst: CDP-diacylglycerol--glycerol-3-phosphate 3-phosphatidyltransferase (PGS1); EC 2.7.8.5
8. PGP(15:1(9Z)/16:1(11Z)) + Water => PG(15:1(9Z)/16:1(11Z)) + Phosphate; catalyst: Phosphatidylglycerophosphatase GEP4, mitochondrial (GEP4); EC 3.1.3.27
9. PG(15:1(9Z)/16:1(11Z)) + CDP-DG(18:0/23:1(9Z)) => Cytidine monophosphate + CL(15:1(9Z)/16:1(11Z)/18:0/23:1(9Z)) + Hydrogen Ion; catalyst: Cardiolipin synthase (CMP-forming) (CRD1); EC 2.7.8.41
10. CL(15:1(9Z)/16:1(11Z)/18:0/23:1(9Z)) => CL(15:1(9Z)/16:1(11Z)/18:0/23:1(9Z)) (the change is not specified)
11. CL(15:1(9Z)/16:1(11Z)/18:0/23:1(9Z)) => 1-MLCL(0:0/16:0/16:0/16:0); catalyst: lipase Cldp1 (CENPK1137D_3078)
12. 1-MLCL(0:0/16:0/16:0/16:0) => 2-MLCL(16:0/16:0/16:0/0:0)
13. 2-MLCL(16:0/16:0/16:0/0:0) => 2-MLCL(16:0/16:0/16:0/0:0) (the change is not specified)
14. 2-MLCL(16:0/16:0/16:0/0:0) => CL(15:1(9Z)/16:1(11Z)/18:0/23:1(9Z)); catalyst: transacylase Taz1p (CENPK1137D_1833)

## Proteins
Glycerol-3-phosphate O-acyltransferase 2 (GPT2, P36148); Glycerol-3-phosphate O-acyltransferase 1 (SCT1, P32784); acyl-CoA:lyso-phospholipid acyltransferase (ALE1, Q08548); Probable 1-acyl-sn-glycerol-3-phosphate acyltransferase (SLC1, P33333); Lipase 4 (TGL4, P36165); Lysophosphatidic acid:oleoyl-CoA acyltransferase 1 (LOA1, Q06508); Lipase 5 (TGL5, Q12043); CDP-diacylglycerol--glycerol-3-phosphate 3-phosphatidyltransferase (PGS1, P25578); Phosphatidate cytidylyltransferase, mitochondrial (TAM41, P53230); Phosphatidylglycerophosphatase GEP4, mitochondrial (GEP4, P38812); Protein UPS1, mitochondrial (UPS1, Q05776); Mitochondrial distribution and morphology protein 34 (MDM34, P53083); Phosphatidate cytidylyltransferase (CDS1, P38221); Mitochondrial distribution and morphology protein 35 (MDM35, O60200); Maintenance of mitochondrial morphology protein 1 (MMM1, P41800); Mitochondrial distribution and morphology protein 10 (MDM10, P18409); Mitochondrial distribution and morphology protein 12 (MDM12, Q92328); Cardiolipin synthase (CMP-forming) (CRD1, Q07560); lipase Cldp1 (CENPK1137D_3078, N1P9W4); transacylase Taz1p (CENPK1137D_1833, N1NWI7)

## Metabolites
(2E)-Hexadecenoyl-CoA; 1-MLCL(0:0/16:0/16:0/16:0); 1-palmitoylglycerol 3-phosphate; 2-MLCL(16:0/16:0/16:0/0:0); CDP-DG(15:1(9Z)/16:1(11Z)); CDP-DG(18:0/23:1(9Z)); CL(15:1(9Z)/16:1(11Z)/18:0/23:1(9Z)); Coenzyme A; Cytidine monophosphate; Cytidine triphosphate; Glycerol 3-phosphate; Glycerone phosphate; Hydrogen Ion; NADP; NADPH; PA(15:1(9Z)/16:1(11Z)); PG(15:1(9Z)/16:1(11Z)); PGP(15:1(9Z)/16:1(11Z)); Palmityl-CoA; Phosphate; Pyrophosphate; Water